One subsystem of SRR9206319.asm1 (Gibbons-Lab/2021_microbiome_course_data), a genome-scale metabolic model of an organism or community that the file does not name: 6 reactions and 5 genes.
The model file names no subsystems; reactions are grouped by the subsystem or pathway that their identifiers have in BiGG, VMH, KEGG or MetaCyc, so a group may be only a fragment of its pathway.

reaction | equation | compartment | EC | gene rule | PMID
Acetyl-CoA synthetase | Acetate + ATP + CoA -> Acetyl-CoA + AMP + Diphosphate | cytosol | - | k141_329_10 | -
Isocitrate:NADP+ oxidoreductase (decarboxylating) | Isocitrate + NADP+ <-> H+ + NADPH + Oxalosuccinate | cytosol | - | k141_367_27 | -
Oxalosuccinate carboxy-lyase (2-oxoglutarate-forming) | H+ + Oxalosuccinate -> 2-Oxoglutarate + CO2 | cytosol | - | k141_367_27 | -
Phosphofructokinase (s7p) | ATP + Sedoheptulose 7-phosphate -> ADP + Sedoheptulose 1,7-bisphosphate + H+ | cytosol | - | k141_367_32 | -
D-ribulokinase (reversible) | ATP + D-Ribulose -> ADP + D-Ribulose 5-phosphate + H+ | cytosol | - | k141_370_12 | -
Succinate dehydrogenase dehydrogenase (menaquinone 8 as acceptor) | FAD + 2 H+ + Menaquinone 7 + Succinate -> FADH2 + Fumarate + Menaquinol 7 | cytosol | - | k141_133_13 | -

Subsystem: Energy Production and Conversion